Path2Models BMID000000140400: Xylene degradation
Organism: Eubacterium limosum (strain KIST612)
2 reactions and 1 gene.
The model assigns no subsystems; reactions are grouped by the KEGG pathway of their KEGG reaction, so a group may be only a fragment of its pathway. Arrows are two-way because the pipeline did not curate directions.

reaction | equation | compartment | EC | gene rule | PMID
MNXR3606_i: propanal:NAD+ oxidoreductase (CoA-acylating) | H(+) + NADH(2-) + propionyl-CoA(4-) <-> CoA + NAD(+) + propanal | intracellular | 1.2.1.10, 1.2.1.27 | ELI_4072 | -
MNXR353_i: acetaldehyde:NAD+ oxidoreductase (CoA-acetylating) | H(+) + NADH(2-) + acetyl-CoA(4-) <-> CoA + acetaldehyde + NAD(+) | intracellular | 1.2.1.10 | - | -